peptidoglycan biosynthesis V (beta-lactam resistance) in an organism or community that the file does not name
Subsystem of genome6 (anttonalberdi/metadeep), a genome-scale metabolic model of an organism or community that the file does not name. It holds 4 reactions and 3 genes.
The model file names no subsystems; reactions are grouped by the subsystem or pathway that their identifiers have in BiGG, VMH, KEGG or MetaCyc, so a group may be only a fragment of its pathway.

1. RXN-11348
   2 Und-PP-[β-D-GlcNAc-(1→4)]-MurNAc-L-Ala-γ-D-iGln-(6-N-β-D-Asn)-L-Lys-D-Ala <-> H+ + a nascent peptidoglycan dimer (E. faecium, tetrapeptide) + di-trans,octa-cis-undecaprenyl diphosphate  (cytosol)
   Genes: NODE_92_length_94975_cov_33.482585_10

2. RXN-11346
   Und-PP-MurNAc-L-Ala-γ-D-Glu-L-Lys-D-Ala + UDP-N-acetyl-α-D-glucosamine <-> H+ + Und-PP-β-D-GlcNAc-(1→4)-MurNAc-L-Ala-γ-D-Glu-L-Lys-D-Ala + UDP  (cytosol)
   Genes: NODE_1187_length_20547_cov_34.539137_6

3. D-alanyl-D-alanine carboxypeptidase
   UDP-N-acetyl-α-D-muramoyl-L-alanyl-γ-D-glutamyl-L-lysyl-D-alanyl-D-alanine + H2O -> UDP-N-acetyl-α-D-muramoyl-L-alanyl-γ-D-glutamyl-L-lysyl-D-alanine + D-alanine  (cytosol)
   Genes: NODE_504_length_38856_cov_39.031417_9

4. RXN-22556
   a nascent peptidoglycan (E. faecium, tetrapeptide) + Und-PP-[β-D-GlcNAc-(1→4)]-MurNAc-L-Ala-γ-D-iGln-(6-N-β-D-Asn)-L-Lys-D-Ala -> a nascent peptidoglycan (E. faecium, tetrapeptide) + di-trans,octa-cis-undecaprenyl diphosphate  (cytosol)
   Genes: NODE_92_length_94975_cov_33.482585_10

Genes: NODE_92_length_94975_cov_33.482585_10, NODE_1187_length_20547_cov_34.539137_6, NODE_504_length_38856_cov_39.031417_9